Glycerophospholipid metabolism in Escherichia coli KTE91 (part 1 of 2)
Subsystem of AGORA2 Escherichia coli KTE91, a genome-scale metabolic model of Escherichia coli KTE91, version 2.01. It holds 205 reactions and 78 genes.

reaction | equation | compartment | EC | gene rule | PMID
CDPcholine:1-alkenyl-2-acylglycerol cholinephosphotransferase | 1-Alkenyl-2-acylglycerol + CDPcholine <-> Choline plasmalogen + CMP + H+ | cytosol | - | WP_001297350.1 | -
Acetyl-CoA:1-alkyl-sn-glycero-3-phosphate 2-O-acetyltransferase | 1-alkyl-sn-glycerol 3-phosphate(1-) + Acetyl-CoA + H+ <-> 2-Acetyl-1-alkyl-sn-glycero-3-phosphate + CoA | cytosol | - | WP_000989414.1 or A1WA_RS14875 | -
14-methyl-hexa-decanoyl-ACP[acyl-carrier-protein] transferase | 14-methyl-hexa-decanoyl-ACP + CoA <-> acyl carrier protein + fa12coa,Anteiso-C17:0 CoA Anteisoheptadecanoyl-CoA | cytosol | 2.3.1.180 | A1WA_RS17780 or WP_001593282.1 | -
2-methylbutanoyl-CoA[acyl-carrier-protein] transferase | 2-methylbutanoyl-CoA(4-) + acyl carrier protein <-> 2-methylbutanoyl-ACP,2-methylbutyryl-ACP + CoA | cytosol | 2.3.1.180 | A1WA_RS17780 or WP_001593282.1 | -
12-methyl-tetra-decanoyl-ACP[acyl-carrier-protein] transferase | 12-methyl-tetra-decanoyl-ACP + CoA <-> acyl carrier protein + fa4coa,Anteiso-C15:0 CoA Anteisopentadecanoyl-CoA | cytosol | 2.3.1.180 | A1WA_RS17780 or WP_001593282.1 | -
2-methylpropionyl-CoA[acyl-carrier-protein] transferase | acyl carrier protein + isobutyryl-CoA(4-) <-> 2-methylpropionyl-ACP,isobutyryl-ACP + CoA | cytosol | 2.3.1.180 | WP_001593282.1 or A1WA_RS17780 | -
14-methyl-pentadecanoyl-ACP[acyl-carrier-protein] transferase | 14-methyl-pentadecanoyl-ACP + CoA <-> acyl carrier protein + fa6coa,Iso-C16:0 CoA Isohexadecanoyl-CoA | cytosol | 2.3.1.180 | A1WA_RS17780 or WP_001593282.1 | -
15-methyl-hexa-decanoyl-ACP[acyl-carrier-protein] transferase | 15-methyl-hexa-decanoyl-ACP + CoA <-> acyl carrier protein + fa11coa, Iso-C17:0 CoA Isoheptadecanoyl-CoA | cytosol | 2.3.1.180 | WP_001593282.1 or A1WA_RS17780 | -
13-methyl-tetra-decanoyl-ACP[acyl-carrier-protein] transferase | 13-methyl-tetra-decanoyl-ACP + CoA <-> acyl carrier protein + fa3coa,Iso-C15:0 CoA Isopentadecanoyl-CoA | cytosol | 2.3.1.180 | WP_001593282.1 or A1WA_RS17780 | -
12-methyl-tridecanoyl-ACP[acyl-carrier-protein] transferase | 12-methyl-tridecanoyl-ACP + CoA <-> acyl carrier protein + fa1coa,Iso-C14:0 CoA Isotetradecanoyl-CoA | cytosol | 2.3.1.180 | A1WA_RS17780 or WP_001593282.1 | -
3-methylbutanoyl-CoA[acyl-carrier-protein] transferase | acyl carrier protein + Isovaleryl-CoA <-> 3-methylbutanoyl-ACP,isovaleryl-ACP + CoA | cytosol | 2.3.1.180 | WP_001593282.1 or A1WA_RS17780 | -
hexadecanoyl-ACP[acyl-carrier-protein] transferase | CoA + Palmitoyl-ACP (n-C16:0ACP) <-> acyl carrier protein + Palmitoyl-CoA (n-C16:0CoA) | cytosol | 2.3.1.180 | WP_001593282.1 or A1WA_RS17780 | -
stearyl-ACP[acyl-carrier-protein] transferase | CoA + Octadecanoyl-ACP (n-C18:0ACP) <-> acyl carrier protein + Stearoyl-CoA (n-C18:0CoA) | cytosol | 2.3.1.180 | A1WA_RS17780 or WP_001593282.1 | -
tetradecanoyl-ACP[acyl-carrier-protein] transferase | CoA + Myristoyl-ACP (n-C14:0ACP) <-> acyl carrier protein + Tetradecanoyl-CoA (n-C14:0CoA) | cytosol | 2.3.1.180 | A1WA_RS17780 or WP_001593282.1 | -
myristoyl-1-acylglycerol-3-phosphate O-acyltransferase | 1-tetradecanoyl-sn-glycerol 3-phosphate + Tetradecanoyl-CoA (n-C14:0CoA) -> CoA + 1,2-ditetradecanoyl-sn-glycerol 3-phosphate | cytosol | 2.3.1.51 | WP_000965712.1 or A1WA_RS07730 | -
CDP-diacylglycerol synthetase (n-C14:0) | CTP + H+ + 1,2-ditetradecanoyl-sn-glycerol 3-phosphate -> CDP-1,2-ditetradecanoylglycerol + Diphosphate | cytosol | 2.7.7.41 | WP_000922446.1 or A1WA_RS00140 or A1WA_RS16495 | -
CDP-Diacylglycerol pyrophostatase (n-C14:0) | CDP-1,2-ditetradecanoylglycerol + H2O -> CMP + 2 H+ + 1,2-ditetradecanoyl-sn-glycerol 3-phosphate | cytosol | 3.6.1.26 | WP_000708998.1 or A1WA_RS03360 | -
Phosphatidylglycerol synthase (n-C14:0) | CDP-1,2-ditetradecanoylglycerol + Glycerol 3-phosphate -> CMP + H+ + Phosphatidylglycerophosphate (ditetradecanoyl, n-C14:0) | cytosol | 2.7.8.5 | A1WA_RS14025 or WP_001160187.1 or A1WA_RS16500 | -
phosphatidylglycerol phosphate phosphatase (n-C14:0) | H2O + Phosphatidylglycerophosphate (ditetradecanoyl, n-C14:0) -> Phosphatidylglycerol (ditetradecanoyl, n-C14:0) + phosphate | cytosol | 3.1.3.27 | (A1WA_RS21315 or WP_000154044.1) or (WP_001256538.1 or A1WA_RS16990) | -
myristoyl-cardiolipin synthase | 2 Phosphatidylglycerol (ditetradecanoyl, n-C14:0) <-> cardiolipin (tetratetradecanoyl, n-C14:0) + Glycerol | cytosol | 2.7.8.- | A1WA_RS17130 or A1WA_RS19390 | -
palmitoyl-cardiolipin synthase | 2 Phosphatidylglycerol (dihexadecanoyl, n-C16:0) <-> cardiolipin (tetrahexadecanoyl, n-C16:0) + Glycerol | cytosol | 2.7.8.- | A1WA_RS19390 or A1WA_RS17130 | -
stearoyl-cardiolipin synthase | 2 Phosphatidylglycerol (dioctadecanoyl, n-C18:0) <-> cardiolipin (tetraoctadecanoyl, n-C18:0) + Glycerol | cytosol | 2.7.8.- | A1WA_RS19390 or A1WA_RS17130 | -
anteisopentadecanoyl-cardiolipin synthase | 2 Phosphatidylglycerol (12-methyl-tetradecanoyl, anteiso-C15) <-> cardiolipin (12-methyl-tetradecanoyl, anteiso-C15) + Glycerol | cytosol | 2.7.8.- | A1WA_RS17130 or A1WA_RS19390 | -
anteisoheptadecanoyl-cardiolipin synthase | 2 Phosphatidylglycerol (14-methyl-hexadecanoyl, anteiso-C17) <-> cardiolipin (14-methyl-hexadecanoyl, anteiso-C17) + Glycerol | cytosol | 2.7.8.- | A1WA_RS19390 or A1WA_RS17130 | -
isotetradecanoyl-cardiolipin synthase | 2 Phosphatidylglycerol (12-methyltridecanoyl, iso-C14) <-> cardiolipin (12-methyl-tridecanoyl, iso-C14) + Glycerol | cytosol | 2.7.8.- | A1WA_RS19390 or A1WA_RS17130 | -
isopentadecanoyl-cardiolipin synthase | 2 Phosphatidylglycerol (13-methyltetradecanoyl, iso-C15) <-> cardiolipin (13-methyl-tetradecanoyl, iso-C15) + Glycerol | cytosol | 2.7.8.- | A1WA_RS17130 or A1WA_RS19390 | -
isohexadecanoyl-cardiolipin synthase | 2 Phosphatidylglycerol (14-methylpentadecanoyl, iso-C16) <-> cardiolipin (14-methyl-pentadecanoyl, iso-C16) + Glycerol | cytosol | 2.7.8.- | A1WA_RS19390 or A1WA_RS17130 | -
isoheptadecanoyl-cardiolipin synthase | 2 Phosphatidylglycerol (15-methyl-hexadecanoyl, iso-C17) <-> cardiolipin (15-methyl-hexadecanoyl, iso-C17) + Glycerol | cytosol | 2.7.8.- | A1WA_RS19390 or A1WA_RS17130 | -
Glycerol dehydrogenase | Glycerol + NAD+ -> glycerone + H+ + NADH | cytosol | 1.1.1.6 | (WP_000374004.1 or A1WA_RS03205 or A1WA_RS20365) or (WP_000374004.1 or A1WA_RS03205 or A1WA_RS20365) | -
Glycerol Kinase | ATP + Glycerol -> ADP + Glycerol 3-phosphate + H+ | cytosol | 2.7.1.30 | A1WA_RS03320 or WP_000136788.1 | -
glycerol-3-phosphate acyltransferase (C12:0) | Dodecanoyl-ACP (n-C12:0ACP) + Glycerol 3-phosphate -> 1-acyl-sn-glycerol 3-phosphate(2-) + acyl carrier protein | cytosol | 2.3.1.15 | (WP_001272796.1 or A1WA_RS02715) or (A1WA_RS17790 and A1WA_RS07555) | -
1-tetradecanoyl-sn-glycerol 3-phosphate O-acyltransferase (n-C12:0) | 1-acyl-sn-glycerol 3-phosphate(2-) + Dodecanoyl-ACP (n-C12:0ACP) -> acyl carrier protein + 1,2-didodecanoyl-sn-glycerol 3-phosphate | cytosol | 2.3.1.51 | WP_000965712.1 or A1WA_RS07730 | -
CDP-diacylglycerol synthetase (n-C12:0) | CTP + H+ + 1,2-didodecanoyl-sn-glycerol 3-phosphate -> CDP-1,2-didodecanoylglycerol + Diphosphate | cytosol | 2.7.7.41 | WP_000922446.1 or A1WA_RS00140 or A1WA_RS16495 | -
CDP-Diacylglycerol pyrophostatase (n-C12:0) | CDP-1,2-didodecanoylglycerol + H2O -> CMP + 2 H+ + 1,2-didodecanoyl-sn-glycerol 3-phosphate | cytosol | 3.6.1.26 | A1WA_RS03360 or WP_000708998.1 | -
Phosphatidylglycerol synthase (n-C12:0) | CDP-1,2-didodecanoylglycerol + Glycerol 3-phosphate -> CMP + H+ + Phosphatidylglycerophosphate (didodecanoyl, n-C12:0) | cytosol | 2.7.8.5 | A1WA_RS14025 or WP_001160187.1 or A1WA_RS16500 | -
phosphatidylglycerol phosphate phosphatase (n-C14:0) | H2O + Phosphatidylglycerophosphate (didodecanoyl, n-C12:0) -> Phosphatidylglycerol (didodecanoyl, n-C12:0) + phosphate | cytosol | 3.1.3.27 | (A1WA_RS21315 or WP_000154044.1) or (WP_001256538.1 or A1WA_RS16990) | -
Phosphatidylserine syntase (n-C12:0) | CDP-1,2-didodecanoylglycerol + L-serine -> CMP + H+ + phosphatidylserine (didodecanoyl, n-C12:0) | cytosol | 2.7.8.8 | A1WA_RS10170 | -
Phosphatidylserine decarboxylase (n-C12:0) | H+ + phosphatidylserine (didodecanoyl, n-C12:0) -> CO2 + phosphatidylethanolamine (didodecanoyl, n-C12:0) | cytosol | 4.1.1.65 | A1WA_RS02130 | -
Lysophospholipase L1 (2-acylglycerophosphotidate, n-C12:0) | 1-acyl-sn-glycerol 3-phosphate(2-) + H2O -> laurate + Glycerol 3-phosphate + H+ | cytosol | 3.1.1.5 | WP_000487654.1 or A1WA_RS03835 | -
glycerol-3-phosphate acyltransferase (C14:0) | Glycerol 3-phosphate + Myristoyl-ACP (n-C14:0ACP) -> 1-tetradecanoyl-sn-glycerol 3-phosphate + acyl carrier protein | cytosol | 2.3.1.15 | (WP_001272796.1 or A1WA_RS02715) or (A1WA_RS07555 and A1WA_RS17790) | -
1-tetradecanoyl-sn-glycerol 3-phosphate O-acyltransferase (n-C14:0) | 1-tetradecanoyl-sn-glycerol 3-phosphate + Myristoyl-ACP (n-C14:0ACP) -> acyl carrier protein + 1,2-ditetradecanoyl-sn-glycerol 3-phosphate | cytosol | 2.3.1.51 | WP_000965712.1 or A1WA_RS07730 | -
Lysophospholipase L1 (2-acylglycerophosphotidate, n-C14:0) | 1-tetradecanoyl-sn-glycerol 3-phosphate + H2O -> Glycerol 3-phosphate + H+ + tetradecanoate (n-C14:0) | cytosol | 3.1.1.5 | WP_000487654.1 or A1WA_RS03835 | -
glycerol-3-phosphate acyltransferase (C14:1) | Glycerol 3-phosphate + cis-tetradec-7-enoyl-[acyl-carrier protein] (n-C14:1) -> 1-tetradec-7-enoyl-sn-glycerol 3-phosphate + acyl carrier protein | cytosol | 2.3.1.15 | (WP_001272796.1 or A1WA_RS02715) or (A1WA_RS17790 and A1WA_RS07555) | -
1-tetradec-7-enoyl-sn-glycerol 3-phosphate O-acyltransferase (n-C14:1) | 1-tetradec-7-enoyl-sn-glycerol 3-phosphate + cis-tetradec-7-enoyl-[acyl-carrier protein] (n-C14:1) -> acyl carrier protein + 1,2-ditetradec-7-enoyl-sn-glycerol 3-phosphate | cytosol | 2.3.1.51 | WP_000965712.1 or A1WA_RS07730 | -
CDP-diacylglycerol synthetase (n-C14:1) | CTP + H+ + 1,2-ditetradec-7-enoyl-sn-glycerol 3-phosphate -> CDP-1,2-ditetradec-7-enoylglycerol + Diphosphate | cytosol | 2.7.7.41 | WP_000922446.1 or A1WA_RS16495 or A1WA_RS00140 | -
CDP-Diacylglycerol pyrophostatase (n-C14:1) | CDP-1,2-ditetradec-7-enoylglycerol + H2O -> CMP + 2 H+ + 1,2-ditetradec-7-enoyl-sn-glycerol 3-phosphate | cytosol | 3.6.1.26 | A1WA_RS03360 or WP_000708998.1 | -
Phosphatidylglycerol synthase (n-C14:1) | CDP-1,2-ditetradec-7-enoylglycerol + Glycerol 3-phosphate -> CMP + H+ + Phosphatidylglycerophosphate (ditetradec-7-enoyl, n-C14:1) | cytosol | 2.7.8.5 | A1WA_RS14025 or A1WA_RS16500 or WP_001160187.1 | -
phosphatidylglycerol phosphate phosphatase (n-C14:1) | H2O + Phosphatidylglycerophosphate (ditetradec-7-enoyl, n-C14:1) -> Phosphatidylglycerol (ditetradec-7-enoyl, n-C14:1) + phosphate | cytosol | 3.1.3.27 | (A1WA_RS21315 or WP_000154044.1) or (A1WA_RS16990 or WP_001256538.1) | -
Phosphatidylserine syntase (n-C14:1) | CDP-1,2-ditetradec-7-enoylglycerol + L-serine -> CMP + H+ + phosphatidylserine (ditetradec-7-enoyl, n-C14:1) | cytosol | 2.7.8.8 | A1WA_RS10170 | -
Phosphatidylserine decarboxylase (n-C14:1) | H+ + phosphatidylserine (ditetradec-7-enoyl, n-C14:1) -> CO2 + phosphatidylethanolamine (ditetradec-7-enoyl, n-C14:1) | cytosol | 4.1.1.65 | A1WA_RS02130 | -
Lysophospholipase L1 (2-acylglycerophosphotidate, n-C14:1) | 1-tetradec-7-enoyl-sn-glycerol 3-phosphate + H2O -> Glycerol 3-phosphate + H+ + tetradecenoate (n-C14:1) | cytosol | 3.1.1.5 | A1WA_RS03835 or WP_000487654.1 | -
glycerol-3-phosphate acyltransferase (C16:0) | Glycerol 3-phosphate + Palmitoyl-ACP (n-C16:0ACP) -> 1-hexadecanoyl-sn-glycerol 3-phosphate + acyl carrier protein | cytosol | 2.3.1.15 | (A1WA_RS02715 or WP_001272796.1) or (A1WA_RS07555 and A1WA_RS17790) | -
palmitoyl-1-acylglycerol-3-phosphate O-acyltransferase | 1-hexadecanoyl-sn-glycerol 3-phosphate + Palmitoyl-CoA (n-C16:0CoA) -> CoA + 1,2-dihexadecanoyl-sn-glycerol 3-phosphate | cytosol | 2.3.1.51 | A1WA_RS07730 or WP_000965712.1 | -
CDP-diacylglycerol synthetase (n-C16:0) | CTP + H+ + 1,2-dihexadecanoyl-sn-glycerol 3-phosphate -> CDP-1,2-dihexadecanoylglycerol + Diphosphate | cytosol | 2.7.7.41 | A1WA_RS00140 or A1WA_RS16495 or WP_000922446.1 | -
CDP-Diacylglycerol pyrophostatase (n-C16:0) | CDP-1,2-dihexadecanoylglycerol + H2O -> CMP + 2 H+ + 1,2-dihexadecanoyl-sn-glycerol 3-phosphate | cytosol | 3.6.1.26 | WP_000708998.1 or A1WA_RS03360 | -
Phosphatidylglycerol synthase (n-C16:0) | CDP-1,2-dihexadecanoylglycerol + Glycerol 3-phosphate -> CMP + H+ + Phosphatidylglycerophosphate (dihexadecanoyl, n-C16:0) | cytosol | 2.7.8.5 | A1WA_RS16500 or WP_001160187.1 or A1WA_RS14025 | -
phosphatidylglycerol phosphate phosphatase (n-C16:0) | H2O + Phosphatidylglycerophosphate (dihexadecanoyl, n-C16:0) -> Phosphatidylglycerol (dihexadecanoyl, n-C16:0) + phosphate | cytosol | 3.1.3.27 | (A1WA_RS21315 or WP_000154044.1) or (WP_001256538.1 or A1WA_RS16990) | -
Phosphatidylserine syntase (n-C16:0) | CDP-1,2-dihexadecanoylglycerol + L-serine -> CMP + H+ + phosphatidylserine (dihexadecanoyl, n-C16:0) | cytosol | 2.7.8.8 | A1WA_RS10170 | -
Phosphatidylserine decarboxylase (n-C16:0) | H+ + phosphatidylserine (dihexadecanoyl, n-C16:0) -> CO2 + phosphatidylethanolamine (dihexadecanoyl, n-C16:0) | cytosol | 4.1.1.65 | A1WA_RS02130 | -
1-hexadecanoyl-sn-glycerol 3-phosphate O-acyltransferase (n-C16:0) | 1-hexadecanoyl-sn-glycerol 3-phosphate + Palmitoyl-ACP (n-C16:0ACP) -> acyl carrier protein + 1,2-dihexadecanoyl-sn-glycerol 3-phosphate | cytosol | 2.3.1.51 | A1WA_RS07730 or WP_000965712.1 | -
Lysophospholipase L1 (2-acylglycerophosphotidate, n-C16:0) | 1-hexadecanoyl-sn-glycerol 3-phosphate + H2O -> Glycerol 3-phosphate + H+ + Hexadecanoate (n-C16:0) | cytosol | 3.1.1.5 | WP_000487654.1 or A1WA_RS03835 | -
glycerol-3-phosphate acyltransferase (C16:1) | Glycerol 3-phosphate + cis-hexadec-9-enoyl-[acyl-carrier protein] (n-C16:1) -> 1-hexadec-9-enoyl-sn-glycerol 3-phosphate + acyl carrier protein | cytosol | 2.3.1.15 | (A1WA_RS02715 or WP_001272796.1) or (A1WA_RS17790 and A1WA_RS07555) | -
1-hexadec-7-enoyl-sn-glycerol 3-phosphate O-acyltransferase (n-C16:1) | 1-hexadec-9-enoyl-sn-glycerol 3-phosphate + cis-hexadec-9-enoyl-[acyl-carrier protein] (n-C16:1) -> acyl carrier protein + 1,2-dihexadec-9-enoyl-sn-glycerol 3-phosphate | cytosol | 2.3.1.51 | A1WA_RS07730 or WP_000965712.1 | -
CDP-diacylglycerol synthetase (n-C16:1) | CTP + H+ + 1,2-dihexadec-9-enoyl-sn-glycerol 3-phosphate -> CDP-1,2-dihexadec-9-enoylglycerol + Diphosphate | cytosol | 2.7.7.41 | WP_000922446.1 or A1WA_RS16495 or A1WA_RS00140 | -
CDP-Diacylglycerol pyrophostatase (n-C16:1) | CDP-1,2-dihexadec-9-enoylglycerol + H2O -> CMP + 2 H+ + 1,2-dihexadec-9-enoyl-sn-glycerol 3-phosphate | cytosol | 3.6.1.26 | A1WA_RS03360 or WP_000708998.1 | -
Phosphatidylglycerol synthase (n-C16:1) | CDP-1,2-dihexadec-9-enoylglycerol + Glycerol 3-phosphate -> CMP + H+ + Phosphatidylglycerophosphate (dihexadec-9-enoyl, n-C16:1) | cytosol | 2.7.8.5 | A1WA_RS14025 or WP_001160187.1 or A1WA_RS16500 | -
phosphatidylglycerol phosphate phosphatase (n-C16:1) | H2O + Phosphatidylglycerophosphate (dihexadec-9-enoyl, n-C16:1) -> Phosphatidylglycerol (dihexadec-9-enoyl, n-C16:1) + phosphate | cytosol | 3.1.3.27 | (WP_000154044.1 or A1WA_RS21315) or (A1WA_RS16990 or WP_001256538.1) | -
Phosphatidylserine syntase (n-C16:1) | CDP-1,2-dihexadec-9-enoylglycerol + L-serine -> CMP + H+ + phosphatidylserine (dihexadec-9-enoyl, n-C16:1) | cytosol | 2.7.8.8 | A1WA_RS10170 | -
Phosphatidylserine decarboxylase (n-C16:1) | H+ + phosphatidylserine (dihexadec-9-enoyl, n-C16:1) -> CO2 + phosphatidylethanolamine (dihexadec-9enoyl, n-C16:1) | cytosol | 4.1.1.65 | A1WA_RS02130 | -
Lysophospholipase L1 (2-acylglycerophosphotidate, n-C16:1) | 1-hexadec-9-enoyl-sn-glycerol 3-phosphate + H2O -> Glycerol 3-phosphate + H+ + Hexadecenoate (n-C16:1) | cytosol | 3.1.1.5 | WP_000487654.1 or A1WA_RS03835 | -
glycerol-3-phosphate acyltransferase (C18:0) | Glycerol 3-phosphate + Octadecanoyl-ACP (n-C18:0ACP) -> 1-octadecanoyl-sn-glycerol 3-phosphate + acyl carrier protein | cytosol | 2.3.1.15 | (WP_001272796.1 or A1WA_RS02715) or (A1WA_RS17790 and A1WA_RS07555) | -
stearoyl-1-acylglycerol-3-phosphate O-acyltransferase | 1-octadecanoyl-sn-glycerol 3-phosphate + Stearoyl-CoA (n-C18:0CoA) -> CoA + 1,2-dioctadecanoyl-sn-glycerol 3-phosphate | cytosol | 2.3.1.51 | WP_000965712.1 or A1WA_RS07730 | -
CDP-diacylglycerol synthetase (n-C18:0) | CTP + H+ + 1,2-dioctadecanoyl-sn-glycerol 3-phosphate -> CDP-1,2-dioctadecanoylglycerol + Diphosphate | cytosol | 2.7.7.41 | A1WA_RS16495 or A1WA_RS00140 or WP_000922446.1 | -
CDP-Diacylglycerol pyrophostatase (n-C18:0) | CDP-1,2-dioctadecanoylglycerol + H2O -> CMP + 2 H+ + 1,2-dioctadecanoyl-sn-glycerol 3-phosphate | cytosol | 3.6.1.26 | A1WA_RS03360 or WP_000708998.1 | -
Phosphatidylglycerol synthase (n-C18:0) | CDP-1,2-dioctadecanoylglycerol + Glycerol 3-phosphate -> CMP + H+ + Phosphatidylglycerophosphate (dioctadecanoyl, n-C18:0) | cytosol | 2.7.8.5 | A1WA_RS14025 or WP_001160187.1 or A1WA_RS16500 | -
phosphatidylglycerol phosphate phosphatase (n-C18:0) | H2O + Phosphatidylglycerophosphate (dioctadecanoyl, n-C18:0) -> Phosphatidylglycerol (dioctadecanoyl, n-C18:0) + phosphate | cytosol | 3.1.3.27 | (WP_000154044.1 or A1WA_RS21315) or (WP_001256538.1 or A1WA_RS16990) | -
Phosphatidylserine syntase (n-C18:0) | CDP-1,2-dioctadecanoylglycerol + L-serine -> CMP + H+ + phosphatidylserine (dioctadecanoyl, n-C18:0) | cytosol | 2.7.8.8 | A1WA_RS10170 | -
Phosphatidylserine decarboxylase (n-C18:0) | H+ + phosphatidylserine (dioctadecanoyl, n-C18:0) -> CO2 + phosphatidylethanolamine (dioctadecanoyl, n-C18:0) | cytosol | 4.1.1.65 | A1WA_RS02130 | -
1-octadecanoyl-sn-glycerol 3-phosphate O-acyltransferase (n-C18:0) | 1-octadecanoyl-sn-glycerol 3-phosphate + Octadecanoyl-ACP (n-C18:0ACP) -> acyl carrier protein + 1,2-dioctadecanoyl-sn-glycerol 3-phosphate | cytosol | 2.3.1.51 | WP_000965712.1 or A1WA_RS07730 | -
Lysophospholipase L1 (2-acylglycerophosphotidate, n-C18:0) | 1-octadecanoyl-sn-glycerol 3-phosphate + H2O -> Glycerol 3-phosphate + H+ + octadecanoate (n-C18:0) | cytosol | 3.1.1.5 | WP_000487654.1 or A1WA_RS03835 | -
glycerol-3-phosphate acyltransferase (C18:1) | Glycerol 3-phosphate + cis-octadec-11-enoyl-[acyl-carrier protein] (n-C18:1) -> 1-octadec-11-enoyl-sn-glycerol 3-phosphate + acyl carrier protein | cytosol | 2.3.1.15 | (A1WA_RS02715 or WP_001272796.1) or (A1WA_RS17790 and A1WA_RS07555) | -
1-octadec-7-enoyl-sn-glycerol 3-phosphate O-acyltransferase (n-C18:1) | 1-octadec-11-enoyl-sn-glycerol 3-phosphate + cis-octadec-11-enoyl-[acyl-carrier protein] (n-C18:1) -> acyl carrier protein + 1,2-dioctadec-11-enoyl-sn-glycerol 3-phosphate | cytosol | 2.3.1.51 | A1WA_RS07730 or WP_000965712.1 | -
CDP-diacylglycerol synthetase (n-C18:1) | CTP + H+ + 1,2-dioctadec-11-enoyl-sn-glycerol 3-phosphate -> CDP-1,2-dioctadec-11-enoylglycerol + Diphosphate | cytosol | 2.7.7.41 | A1WA_RS16495 or A1WA_RS00140 or WP_000922446.1 | -
CDP-Diacylglycerol pyrophostatase (n-C18:1) | CDP-1,2-dioctadec-11-enoylglycerol + H2O -> CMP + 2 H+ + 1,2-dioctadec-11-enoyl-sn-glycerol 3-phosphate | cytosol | 3.6.1.26 | A1WA_RS03360 or WP_000708998.1 | -
Phosphatidylglycerol synthase (n-C18:1) | CDP-1,2-dioctadec-11-enoylglycerol + Glycerol 3-phosphate -> CMP + H+ + Phosphatidylglycerophosphate (dioctadec-11-enoyl, n-C18:1) | cytosol | 2.7.8.5 | A1WA_RS14025 or A1WA_RS16500 or WP_001160187.1 | -
phosphatidylglycerol phosphate phosphatase (n-C18:1) | H2O + Phosphatidylglycerophosphate (dioctadec-11-enoyl, n-C18:1) -> Phosphatidylglycerol (dioctadec-11-enoyl, n-C18:1) + phosphate | cytosol | 3.1.3.27 | (A1WA_RS21315 or WP_000154044.1) or (WP_001256538.1 or A1WA_RS16990) | -
Phosphatidylserine syntase (n-C18:1) | CDP-1,2-dioctadec-11-enoylglycerol + L-serine -> CMP + H+ + phosphatidylserine (dioctadec-11-enoyl, n-C18:1) | cytosol | 2.7.8.8 | A1WA_RS10170 | -
Phosphatidylserine decarboxylase (n-C18:1) | H+ + phosphatidylserine (dioctadec-11-enoyl, n-C18:1) -> CO2 + phosphatidylethanolamine (dioctadec-11-enoyl, n-C18:1) | cytosol | 4.1.1.65 | A1WA_RS02130 | -
Lysophospholipase L1 (2-acylglycerophosphotidate, n-C18:1) | 1-octadec-11-enoyl-sn-glycerol 3-phosphate + H2O -> Glycerol 3-phosphate + H+ + octadecenoate (n-C18:1) | cytosol | 3.1.1.5 | A1WA_RS03835 or WP_000487654.1 | -
anteisopentadecanoyl-glycerol-3-phosphate O-acyltransferase | fa4coa,Anteiso-C15:0 CoA Anteisopentadecanoyl-CoA + Glycerol 3-phosphate + H+ -> 1-anteisopentadecanoyl-sn-glycerol 3-phosphate (12-methyl-tetradecanoyl, anteiso-C15) + CoA | cytosol | 2.3.1.15 | (WP_001272796.1 or A1WA_RS02715) or (A1WA_RS17790 and A1WA_RS07555) | -
anteisopentadecanoyl-1-acylglycerol-3-phosphate O-acyltransferase | 1-anteisopentadecanoyl-sn-glycerol 3-phosphate (12-methyl-tetradecanoyl, anteiso-C15) + fa4coa,Anteiso-C15:0 CoA Anteisopentadecanoyl-CoA -> CoA + H+ + 1,2-dianteisopentadecanoyl-sn-glycerol 3-phosphate (12-methyl-tetradecanoyl, anteiso-C15) | cytosol | 2.3.1.51 | WP_000965712.1 or A1WA_RS07730 | -
anteisopentadecanoyl-phosphatidate cytidylyltransferase | CTP + H+ + 1,2-dianteisopentadecanoyl-sn-glycerol 3-phosphate (12-methyl-tetradecanoyl, anteiso-C15) -> CDP-1,2-dianteisopentadecanoylglycerol (12-methyl-tetradecanoyl, anteiso-C15) + Diphosphate | cytosol | 2.7.7.41 | A1WA_RS16495 or A1WA_RS00140 or WP_000922446.1 | -
anteisopentadecanoyl-CDPdiacylglycerolsn-glycerol-3-phosphate 3-phosphatidyltransferase | CDP-1,2-dianteisopentadecanoylglycerol (12-methyl-tetradecanoyl, anteiso-C15) + Glycerol 3-phosphate -> CMP + H+ + Phosphatidylglycerophosphate (12-methyl-tetradecanoyl, anteiso-C15) | cytosol | 2.7.8.5 | WP_001160187.1 or A1WA_RS16500 or A1WA_RS14025 | -
anteisopentadecanoyl-Phosphatidylglycerophosphate phosphohydrolase | H2O + Phosphatidylglycerophosphate (12-methyl-tetradecanoyl, anteiso-C15) -> Phosphatidylglycerol (12-methyl-tetradecanoyl, anteiso-C15) + phosphate | cytosol | 3.1.3.27 | (A1WA_RS21315 or WP_000154044.1) or (A1WA_RS16990 or WP_001256538.1) | -
anteisopentadecanoyl-CDPdiacylglycerol-serine O-phosphatidyltransferase | CDP-1,2-dianteisopentadecanoylglycerol (12-methyl-tetradecanoyl, anteiso-C15) + L-serine -> CMP + H+ + Phosphatidylserine (12-methyl-tetradecanoyl, anteiso-C15) | cytosol | 2.7.8.8 | A1WA_RS10170 | -
anteisopentadecanoyl-phosphatidylserine decarboxylase | H+ + Phosphatidylserine (12-methyl-tetradecanoyl, anteiso-C15) -> CO2 + Phosphatidylethanolamine (12-methyl-tetradecanoyl, anteiso-C15) | cytosol | 4.1.1.65 | A1WA_RS02130 | -
anteisoheptadecanoyl-glycerol-3-phosphate O-acyltransferase | fa12coa,Anteiso-C17:0 CoA Anteisoheptadecanoyl-CoA + Glycerol 3-phosphate -> 1-anteisoheptadecanoyl-sn-glycerol 3-phosphate (14-methyl-hexadecanoyl, anteiso-C17) + CoA | cytosol | 2.3.1.15 | (A1WA_RS02715 or WP_001272796.1) or (A1WA_RS17790 and A1WA_RS07555) | -
anteisoheptadecanoyl-1-acylglycerol-3-phosphate O-acyltransferase | 1-anteisoheptadecanoyl-sn-glycerol 3-phosphate (14-methyl-hexadecanoyl, anteiso-C17) + fa12coa,Anteiso-C17:0 CoA Anteisoheptadecanoyl-CoA -> CoA + 1,2-dianteisoheptadecanoyl-sn-glycerol 3-phosphate (14-methyl-hexadecanoyl, anteiso-C17) | cytosol | 2.3.1.51 | WP_000965712.1 or A1WA_RS07730 | -
anteisoheptadecanoyl-phosphatidate cytidylyltransferase | CTP + H+ + 1,2-dianteisoheptadecanoyl-sn-glycerol 3-phosphate (14-methyl-hexadecanoyl, anteiso-C17) -> CDP-1,2-dianteisoheptadecanoylglycerol (14-methyl-hexadecanoyl, anteiso-C17) + Diphosphate | cytosol | 2.7.7.41 | A1WA_RS16495 or A1WA_RS00140 or WP_000922446.1 | -
anteisoheptadecanoyl-CDPdiacylglycerolsn-glycerol-3-phosphate 3-phosphatidyltransferase | CDP-1,2-dianteisoheptadecanoylglycerol (14-methyl-hexadecanoyl, anteiso-C17) + Glycerol 3-phosphate -> CMP + H+ + Phosphatidylglycerophosphate (14-methyl-hexadecanoyl, anteiso-C17) | cytosol | 2.7.8.5 | A1WA_RS16500 or WP_001160187.1 or A1WA_RS14025 | -
anteisoheptadecanoyl-Phosphatidylglycerophosphate phosphohydrolase | H2O + Phosphatidylglycerophosphate (14-methyl-hexadecanoyl, anteiso-C17) -> Phosphatidylglycerol (14-methyl-hexadecanoyl, anteiso-C17) + phosphate | cytosol | 3.1.3.27 | (A1WA_RS21315 or WP_000154044.1) or (A1WA_RS16990 or WP_001256538.1) | -
anteisoheptadecanoyl-CDPdiacylglycerol-serine O-phosphatidyltransferase | CDP-1,2-dianteisoheptadecanoylglycerol (14-methyl-hexadecanoyl, anteiso-C17) + L-serine -> CMP + H+ + Phosphatidylserine (14-methyl-hexadecanoyl, anteiso-C17) | cytosol | 2.7.8.8 | A1WA_RS10170 | -
anteisoheptadecanoyl-phosphatidylserine decarboxylase | H+ + Phosphatidylserine (14-methyl-hexadecanoyl, anteiso-C17) -> CO2 + Phosphatidylethanolamine (14-methyl-hexadecanoyl, anteiso-C17) | cytosol | 4.1.1.65 | A1WA_RS02130 | -